Gut microbiome atlas model msp_1011: Glycine, serine and threonine metabolism
Organism: [Clostridium] sp. CAG:557 (metagenomic species pangenome msp_1011)
8 reactions.
The model file names no subsystems; reactions are grouped by the subsystem or pathway that their identifiers have in BiGG, VMH, KEGG or MetaCyc, so a group may be only a fragment of its pathway.

1. ATP:L-aspartate 4-phosphotransferase (rxn00337), EC 2.7.2.4
   ATP + L-Aspartate + H+ <=> ADP + 4-Phospho-L-aspartate  (cytosol)

2. L-Aspartate-4-semialdehyde:NADP+ oxidoreductase (phosphorylating) (rxn01643), EC 1.2.1.11
   NADP + Phosphate + L-Aspartate4-semialdehyde <=> NADPH + 4-Phospho-L-aspartate  (cytosol)

3. 5,10-Methylenetetrahydrofolate:glycine hydroxymethyltransferase (rxn00692), EC 2.1.2.1
   H2O + Glycine + 5-10-Methylenetetrahydrofolate <=> L-Serine + Tetrahydrofolate  (cytosol)

4. L-Cystathionine Lysteine-lyase (deaminating) (rxn00742), EC 4.4.1.1
   H2O + Cystathionine <=> NH3 + L-Cysteine + 2-Oxobutyrate  (cytosol)

5. dihydrolipoylprotein:NAD+ oxidoreductase (rxn06493), EC 1.8.1.4
   NAD + Dihydrolipolprotein <=> NADH + H+ + Lipoylprotein  (cytosol)

6. Glycine:2-oxoglutarate aminotransferase (rxn00275), EC 2.6.1.4
   2-Oxoglutarate + Glycine <=> L-Glutamate + Glyoxalate  (cytosol)

7. L-2,4-diaminobutyrate:2-oxoglutarate 4-aminotransferase (rxn04786), EC 2.6.1.76
   L-Glutamate + L-Aspartate4-semialdehyde <=> 2-Oxoglutarate + L-2,4-Diaminobutyrate  (cytosol)

8. L-2,4-diaminobutanoate carboxy-lyase (rxn07465), EC 4.1.1.86
   H+ + L-2,4-Diaminobutyrate => CO2 + 1,3-Propanediamine  (cytosol)